Wood-Ljungdahl Pathway in Marvinbryantia formatexigens
Subsystem of Marvinbryantia_formatexigens_I_52_DSM_14469 (opencobra/cobratoolbox), a genome-scale metabolic model of Marvinbryantia formatexigens. It holds 6 reactions.

- carbon dioxide + Coenzyme A + Reduced ferredoxin + Methylcorrinoid iron sulfur protein -> Acetyl-CoA + Corrinoid Iron sulfur protein + Oxidized ferredoxin + Water + proton in the cytosol. CODH/Acetyl-CoA synthase (Wood-Ljundahl), no gene assigned.
- 5-Methyltetrahydrofolate + Corrinoid Iron sulfur protein <-> Methylcorrinoid iron sulfur protein + 5,6,7,8-Tetrahydrofolate in the cytosol. Methyltetrahydrofolate:corrinoid/iron-sulfur protein methyltransferase (MeTr), no gene assigned.
- carbon dioxide + Reduced ferredoxin <-> Oxidized ferredoxin + Formate + proton in the cytosol. Formate Dehydrogenase(Ferredoxin dependent), no gene assigned.
- Reduced ferredoxin + proton + Nicotinamide adenine dinucleotide phosphate - reduced <-> Oxidized ferredoxin + 2 Hydrogen + Nicotinamide adenine dinucleotide phosphate in the cytosol. Ferredoxin NADPH linked hydrogenase, no gene assigned.
- Reduced ferredoxin + proton + Nicotinamide adenine dinucleotide - reduced <-> Oxidized ferredoxin + 2 Hydrogen + Nicotinamide adenine dinucleotide in the cytosol. Ferredoxin NADH linked hydrogenase, no gene assigned.
- Oxidized ferredoxin + 3 proton + 5,10-Methylenetetrahydrofolate + 2 Nicotinamide adenine dinucleotide - reduced <-> 5-Methyltetrahydrofolate + Reduced ferredoxin + 2 Nicotinamide adenine dinucleotide in the cytosol. 5,10-methylenetetrahydrofolate reductase (Ferredoxin) Electron bifurcating, no gene assigned.